Sulfur metabolism in Mycobacterium kansasii
Subsystem of 1768.0 (lanl/friendlyNets), a genome-scale metabolic model of Mycobacterium kansasii. It holds 4 reactions and 11 genes.
The model file names no subsystems; reactions are grouped by the subsystem or pathway that their identifiers have in BiGG, VMH, KEGG or MetaCyc, so a group may be only a fragment of its pathway.

- HCN + H2S2O3 <-> Thiocyanate + H+ + Sulfite in the cytosol. thiosulfate:cyanide sulfurtranserase (EC 2.8.1.1), encoded by WP_023367977.1 or WP_036393285.1 or WP_023371465.1.
- 3-phosphoadenylylsulfate + trdrd -> Adenosine 3-5-bisphosphate + H+ + Sulfite + trdox in the cytosol. adenosine 3',5'-bisphosphate,sulfite:oxidized-thioredoxin oxidoreductase (3'-phosphoadenosine-5'-phosphosulfate -forming) (EC 1.8.4.8), encoded by WP_023365272.1 or WP_023365714.1 or WP_036393047.1 or WP_023363923.1 or WP_023368990.1 or WP_023373340.1 or WP_023373338.1.
- methanesulfonate + O2 + FMNH2 -> Formaldehyde + H2O + FMN + H+ + Sulfite in the cytosol. FMNH2-dependent monooxygenase (methanesulfonate) (EC 1.14.14.34), encoded by WP_023370494.1.
- 5 H2O + 8 Cytochrome c3+ + H2S2O3 -> 2 Sulfate + 11 H+ + 8 Cytochrome c2+ in the cytosol. rxn40040_c0, no gene assigned.

Genes: WP_023367977.1, WP_036393285.1, WP_023371465.1, WP_023365272.1, WP_023365714.1, WP_036393047.1, WP_023363923.1, WP_023368990.1, WP_023373340.1, WP_023373338.1, WP_023370494.1